4 hydroxyphenylacetate catabolism in Anaerosalibacter massiliensis
Subsystem of EMBL GEMs Anaerosalibacter massiliensis, a genome-scale metabolic model of Anaerosalibacter massiliensis. It holds 5 reactions and 1 gene.
The model file names no subsystems; reactions are grouped by the subsystem or pathway that their identifiers have in BiGG, VMH, KEGG or MetaCyc, so a group may be only a fragment of its pathway.

1. 2hh24dd hydratase (2HH24DDH)
   H2O + 2-Hydroxyhepta-2-4-dienedioate -> 4-Hydroxy-2-ketopimelate  (cytosol)

2. 4h2kpi Lyase (4H2KPILY), EC 4.1.2.52
   4-Hydroxy-2-ketopimelate -> Pyruvate + Succinic semialdehyde  (cytosol)

3. 4 hydroxyphenylacetate 3 monooxygenase FADH2 (4HOXPACMOF), EC 1.14.14.9
   Flavin adenine dinucleotide reduced + O2 + 4-Hydroxyphenylacetate -> Flavin adenine dinucleotide oxidized + H2O + 3-4-Dihydroxyphenylacetate  (cytosol)

4. 3 4 dihydroxyphenylacetate 2 3 dioxygenase (DHPDO), EC 1.13.11.15
   O2 + 3-4-Dihydroxyphenylacetate -> H+ + 2-Hydroxy-5-carboxymethylmuconate-Semialdehyde  (cytosol)

5. 4 carboxy 2 hydroxymuconate 6 semialdehyde dehydrogenase (CMCMSAD), EC 1.2.1.60
   H2O + Nicotinamide adenine dinucleotide + 2-Hydroxy-5-carboxymethylmuconate-Semialdehyde -> 2 H+ + Nicotinamide adenine dinucleotide - reduced + 5-Carboxymethyl-2-hydroxymuconate  (cytosol)
   Genes: WP_042683415.1